One subsystem of AGORA 1.03 Haemophilus haemolyticus M19501, a genome-scale metabolic model of Haemophilus haemolyticus M19501: 3 reactions and 3 genes.

1. formimidoylglutamase, EC 3.5.3.8
   N-Formimidoyl-L-glutamate + Water + proton -> Formamide + L-glutamate(1-)  (cytosol)
   Genes: g.23309.CDS.364

2. Histidinol-phosphate aminotransferase (EC 2.6.1.9)
   2-Oxoglutarate + L-Histidinol phosphate <-> L-glutamate(1-) + 3-(Imidazol-4-yl)-2-oxopropyl phosphate  (cytosol)
   Genes: 1028803.3.peg.321

3. Histidine Decarboxylase, EC 4.1.1.22, 4.1.1.28
   proton + L-histidine -> carbon dioxide + histamium  (cytosol)
   Genes: g.23309.CDS.1520

Genes: g.23309.CDS.364, g.23309.CDS.1520, 1028803.3.peg.321

Subsystem: Histidine metabolism